sucrose degradation IV (sucrose phosphorylase) in an organism or community that the file does not name
Subsystem of Generated by homology with MetaCyc database (JunGeng/Microbiota-D3), a genome-scale metabolic model of an organism or community that the file does not name. It holds 3 reactions and 3 genes.

reaction | equation | compartment | EC | gene rule | PMID
FRUCTOKINASE-RXN: fructokinase;ATP:D-fructose 6-phosphotransferase;manno(fructo)kinase | ATP + beta-D-fructofuranose -> ADP + beta-D-fructofuranose 6-phosphate + H+ | system | 2.7.1.4 | WP_024853252.1 | -
PGLUCISOM-RXN: phosphohexose isomerase;phosphoglucose isomerase;glucose-6-phosphate isomerase;Glucose-6-phosphate isomerase;glucose 6-phosphate isomerase | D-glucose-6-phosphate <-> beta-D-fructofuranose 6-phosphate | system | 5.3.1.9 | WP_024853777.1 | -
PHOSPHOGLUCMUT-RXN: phosphoglucomutase;alpha-phosphoglucomutase | alpha-D-glucopyranose 1-phosphate <-> D-glucose-6-phosphate | system | 5.4.2.2 | WP_024853845.1 | -